Gut microbiome atlas model msp_0570: Lipoic acid metabolism
Organism: Bifidobacterium dentium (metagenomic species pangenome msp_0570)
3 reactions.
The model file names no subsystems; reactions are grouped by the subsystem or pathway that their identifiers have in BiGG, VMH, KEGG or MetaCyc, so a group may be only a fragment of its pathway.

reaction | equation | compartment | EC | gene rule | PMID
rxn07584: ATP:lipoate adenylyltransferase | ATP + H+ + Lipoate <-> PPi + Lipoyl-AMP | cytosol | 2.7.7.63 | - | -
rxn07585 | Lipoyl-AMP + Apoprotein -> AMP + H+ + Protein N6-(lipoyl)lysine | cytosol | 2.7.7.63 | - | -
rxn14033: protein N6-(octanoyl)lysine:sulfur sulfurtransferase | 2 S-Adenosyl-L-methionine + 2 S + Protein N6-(octanoyl)lysine -> 2 L-Methionine + 2 5'-Deoxyadenosine + Protein N6-(lipoyl)lysine | cytosol | 2.8.1.8 | - | -